AGORA2 Enterococcus faecalis OG1X: Starch and sucrose metabolism
Organism: Enterococcus faecalis OG1X
21 reactions and 21 genes.

1. 1,4-beta-D-Glucan glucohydrolase (BGLA), EC 3.2.1.21
   cellobiose + H2O -> 2 D-glucose  (cytosol)
   Genes: OG1X_RS13640 or WP_002413406.1 or OG1X_RS13400 or OG1X_RS05620 or OG1X_RS05595

2. D Glucose 1 phosphate D glucose 1 phosphate 6 phosphotransferase (G1PPT)
   2 D-Glucose 1-phosphate + H+ <-> Alpha-D-Glucose 1,6-bisphosphate + D-glucose  (cytosol)
   Genes: WP_002389690.1

3. beta-glucosidase (methyl-alpha-D-glucoside) (MADGBG), EC 3.2.1.21
   H2O + alpha-Methyl-D-glucoside <-> D-glucose + methanol  (cytosol)
   Genes: OG1X_RS05595 or OG1X_RS05620 or OG1X_RS13400 or OG1X_RS13640 or WP_002413406.1

4. beta-glucosidase (MBDGBG), EC 3.2.1.21
   H2O + beta-Methylglucoside <-> D-glucose + methanol  (cytosol)
   Genes: OG1X_RS05620 or OG1X_RS05595 or WP_002413406.1 or OG1X_RS13640 or OG1X_RS13400

5. Maltose phosphorylase (MLTP4), EC 2.4.1.8
   Maltose + phosphate <-> beta D-Glucose 1-phosphate + D-glucose  (cytosol)
   Genes: unknown gene and OG1X_RS08270

6. alpha,alpha-Trehalose:orthophosphate beta-D-glucosyltransferase (TREGLUDR2), EC 2.4.1.64
   phosphate + Trehalose <-> beta D-Glucose 1-phosphate + D-glucose  (cytosol)
   Genes: unknown gene and OG1X_RS08270

7. Sucrose:sucrose 1F-beta-D-fructosyltransferase (S1FBFRCTSLT)
   2 Sucrose <-> 1F-beta-D-Fructosylsucrose + D-glucose  (cytosol)
   Genes: OG1X_RS03615 or WP_002356538.1

8. Maltodextrin glucosidase (dextrin) (DEXTRINASE), EC 3.2.1.20
   Dextrin + 5 H2O -> 6 D-glucose  (cytosol)
   Genes: WP_002413945.1

9. beta-fructofuranosidase (FFSD), EC 3.2.1.26
   H2O + Sucrose 6-phosphate -> D-Fructose + D-Glucose 6-phosphate  (cytosol)

10. trehalose 6-phosphate:phosphate b-D-glucosyltransferase (TRE6PPGT), EC 2.4.1.216
   phosphate + alpha,alpha-Trehalose 6-phosphate <-> D-Glucose 1-phosphate + D-Glucose 6-phosphate  (cytosol)
   Genes: OG1X_RS05805

11. 3 phospho D glyceroyl phosphate alpha D glucose 1 phosphate 6 phosphotransferase (G16BPSi)
   3-Phospho-D-glyceroyl phosphate + D-Glucose 1-phosphate -> 3-Phospho-D-glycerate + Alpha-D-Glucose 1,6-bisphosphate  (cytosol)
   Genes: OG1X_RS06300

12. Isomaltose 6-alpha-D-glucanohydrolase (ISOMALT), EC 3.2.1.10
   H2O + Isomaltose, Brachiose -> 2 D-glucose  (cytosol)
   Genes: WP_002413945.1

13. maltose-6-phosphate hydrolase (MALT6PH), EC 3.2.1.122
   H2O + Maltose 6-phosphate -> D-Glucose 6-phosphate + D-glucose  (cytosol)

14. Maltodextrin glucosidase (maltoheptaose) (MLTG5), EC 3.2.1.1
   H2O + maltoheptaose -> D-glucose + Maltohexaose  (cytosol)
   Genes: WP_002413945.1

15. Maltodextrin glucosidase (maltohexaose) (MLTG4), EC 3.2.1.1
   H2O + Maltohexaose -> D-glucose + maltopentaose  (cytosol)
   Genes: WP_002413945.1

16. Maltodextrin glucosidase (maltopentaose) (MLTG3), EC 3.2.1.1
   H2O + maltopentaose -> D-glucose + Maltotetraose  (cytosol)
   Genes: WP_002413945.1

17. Maltodextrin glucosidase (maltotetraose) (MLTG2), EC 3.2.1.1
   H2O + Maltotetraose -> D-glucose + maltotriose  (cytosol)
   Genes: WP_002413945.1

18. Maltodextrin Glucosidase (Maltotriose) (MLTG1), EC 3.2.1.20
   H2O + maltotriose -> D-glucose + Maltose  (cytosol)
   Genes: WP_002413945.1

19. Alpha-Glucosidase (MALT), EC 3.2.1.20
   H2O + Maltose -> 2 D-glucose  (cytosol)
   Genes: WP_002413945.1 or OG1X_RS12945 or OG1X_RS14290 or WP_002414040.1

20. maltose O-acetyltransferase (MALTATr), EC 2.3.1.79
   Acetyl-CoA + Maltose <-> Acetyl-maltose + CoA  (cytosol)
   Genes: WP_002414113.1 or OG1X_RS16375 or OG1X_RS07720 or OG1X_RS15820

21. trehalose-6-phosphate hydrolase (TRE6PH), EC 3.2.1.93
   H2O + alpha,alpha-Trehalose 6-phosphate -> D-Glucose 6-phosphate + D-glucose  (cytosol)
   Genes: OG1X_RS09100 or WP_002413623.1

Genes: OG1X_RS13640, WP_002413406.1, OG1X_RS13400, OG1X_RS05620, OG1X_RS05595, WP_002413945.1, OG1X_RS06300, WP_002389690.1, OG1X_RS12945, OG1X_RS14290, WP_002414040.1, WP_002414113.1, OG1X_RS16375, OG1X_RS07720, OG1X_RS15820, OG1X_RS08270, OG1X_RS03615, WP_002356538.1, OG1X_RS09100, WP_002413623.1, OG1X_RS05805